Lactobacillus_johnsonii_MAG_01_testmultiplegenomes (TheMEMOLab/SalmonMicrobialGenomeAtlas_SMGA): Glycolysis/gluconeogenesis
Organism: Lactobacillus johnsonii
14 reactions and 13 genes.

1. alcohol dehydrogenase (ethanol) (ALCD2x), EC 1.1.1.1, 1.1.1.71
   Ethanol + NAD+ ⇌ Acetaldehyde + H+ + NADH  (cytosol)
   Genes: Lactobacillus_johnsonii_MAG_01__testmultiplegenomes.RAST.CDS.774

2. Enolase (ENO), EC 4.2.1.11
   D-Glycerate 2-phosphate ⇌ H2O + Phosphoenolpyruvate  (cytosol)
   Genes: Lactobacillus_johnsonii_MAG_01__testmultiplegenomes.RAST.CDS.571

3. Pyruvate Kinase (PYK), EC 2.7.1.40
   ADP + H+ + Phosphoenolpyruvate → ATP + Pyruvate  (cytosol)

4. L-Lactate Dehydrogenase (LDH_L), EC 1.1.1.27
   L-lactate + NAD+ ⇌ H+ + NADH + Pyruvate  (cytosol)
   Genes: Lactobacillus_johnsonii_MAG_01__testmultiplegenomes.RAST.CDS.753 or Lactobacillus_johnsonii_MAG_01__testmultiplegenomes.RAST.CDS.783

5. beta-D-Glucose 6-phosphate ketol-isomerase (G6PI3), EC 5.3.1.9
   beta-D-glucose 6-phosphate ⇌ D-Fructose 6-phosphate  (cytosol)
   Genes: Lactobacillus_johnsonii_MAG_01__testmultiplegenomes.RAST.CDS.620

6. Phosphofructokinase (PFK), EC 2.7.1.11
   ATP + D-Fructose 6-phosphate → ADP + D-Fructose 1,6-bisphosphate + H+  (cytosol)

7. Fructose-Bisphosphate Aldolase (FBA), EC 4.1.2.13
   D-Fructose 1,6-bisphosphate ⇌ Dihydroxyacetone phosphate + Glyceraldehyde 3-phosphate  (cytosol)
   Genes: Lactobacillus_johnsonii_MAG_01__testmultiplegenomes.RAST.CDS.335

8. Triose-Phosphate Isomerase (TPI), EC 5.3.1.1
   Dihydroxyacetone phosphate ⇌ Glyceraldehyde 3-phosphate  (cytosol)
   Genes: Lactobacillus_johnsonii_MAG_01__testmultiplegenomes.RAST.CDS.570

9. Glyceraldehyde-3-Phosphate Dehydrogenase (GAPD), EC 1.2.1.12, 1.2.1.59
   Glyceraldehyde 3-phosphate + NAD+ + phosphate ⇌ 3-Phospho-D-glyceroyl phosphate + H+ + NADH  (cytosol)
   Genes: Lactobacillus_johnsonii_MAG_01__testmultiplegenomes.RAST.CDS.568

10. Phosphoglycerate Kinase (PGK), EC 2.7.2.3
   3-Phospho-D-glycerate + ATP ⇌ 3-Phospho-D-glyceroyl phosphate + ADP  (cytosol)
   Genes: Lactobacillus_johnsonii_MAG_01__testmultiplegenomes.RAST.CDS.569

11. Glucose-6-Phosphate Isomerase (PGI), EC 5.3.1.9
   D-Glucose 6-phosphate ⇌ D-Fructose 6-phosphate  (cytosol)
   Genes: Lactobacillus_johnsonii_MAG_01__testmultiplegenomes.RAST.CDS.620

12. aldose 1-epimerase (glucose), reversible (GALM1r)
   beta D-glucose ⇌ D-glucose  (cytosol)
   Genes: Lactobacillus_johnsonii_MAG_01__testmultiplegenomes.RAST.CDS.557

13. pyruvate dehydrogenase (dihydrolipoamide dehydrogenase) (PDHc)
   dihydrolipoamide + NAD+ → H+ + lipoamide + NADH  (cytosol)
   Genes: Lactobacillus_johnsonii_MAG_01__testmultiplegenomes.RAST.CDS.766 or Lactobacillus_johnsonii_MAG_01__testmultiplegenomes.RAST.CDS.765

14. Phosphoglycerate Mutase (PGM), EC 5.4.2.1, 5.4.2.11, 5.4.2.12
   D-Glycerate 2-phosphate ⇌ 3-Phospho-D-glycerate  (cytosol)
   Genes: Lactobacillus_johnsonii_MAG_01__testmultiplegenomes.RAST.CDS.854

Genes: Lactobacillus_johnsonii_MAG_01__testmultiplegenomes.RAST.CDS.774, Lactobacillus_johnsonii_MAG_01__testmultiplegenomes.RAST.CDS.571, Lactobacillus_johnsonii_MAG_01__testmultiplegenomes.RAST.CDS.335, Lactobacillus_johnsonii_MAG_01__testmultiplegenomes.RAST.CDS.620, Lactobacillus_johnsonii_MAG_01__testmultiplegenomes.RAST.CDS.557, Lactobacillus_johnsonii_MAG_01__testmultiplegenomes.RAST.CDS.568, Lactobacillus_johnsonii_MAG_01__testmultiplegenomes.RAST.CDS.753, Lactobacillus_johnsonii_MAG_01__testmultiplegenomes.RAST.CDS.783, Lactobacillus_johnsonii_MAG_01__testmultiplegenomes.RAST.CDS.766, Lactobacillus_johnsonii_MAG_01__testmultiplegenomes.RAST.CDS.765, Lactobacillus_johnsonii_MAG_01__testmultiplegenomes.RAST.CDS.569, Lactobacillus_johnsonii_MAG_01__testmultiplegenomes.RAST.CDS.854, Lactobacillus_johnsonii_MAG_01__testmultiplegenomes.RAST.CDS.570